Lactobacillus reuteri lpuph (Tjmoutinho/Lactobacillus): Terpenoid backbone biosynthesis
Organism: Limosilactobacillus reuteri subsp. murium
9 reactions and 8 genes.
The model file names no subsystems; reactions are grouped by the subsystem or pathway that their identifiers have in BiGG, VMH, KEGG or MetaCyc, so a group may be only a fragment of its pathway.

1. ATP:(R)-mevalonate 5-phosphotransferase, EC 2.7.1.36
   ATP + Mevalonic acid <=> ADP + H+ + 5-phosphomevalonate  (cytosol)
   Genes: 863368_._3_._peg_._1059 or 863368_._3_._peg_._1052

2. ATP:(R)-5-phosphomevalonate phosphotransferase, EC 2.7.4.2
   ATP + H+ + 5-phosphomevalonate <=> ADP + 5-diphosphomevalonate  (cytosol)
   Genes: 863368_._3_._peg_._1057

3. ATP:(R)-5-diphosphomevalonate carboxy-lyase (adding ATP; isopentenyl-diphosphate-forming), EC 4.1.1.33
   ATP + 5-diphosphomevalonate => ADP + Phosphate + CO2 + Isopentenyldiphosphate  (cytosol)
   Genes: 863368_._3_._peg_._1058

4. Isopentenyl-diphosphate delta3-delta2-isomerase, EC 5.3.3.2
   Isopentenyldiphosphate <=> DMAPP  (cytosol)
   Genes: 863368_._3_._peg_._1056

5. Dimethylallyl-diphosphate:isopentenyl-diphosphate, EC 2.5.1.1
   Isopentenyldiphosphate + DMAPP => PPi + H+ + Geranyldiphosphate  (cytosol)
   Genes: 863368_._3_._peg_._1584

6. Geranyl-diphosphate:isopentenyl-diphosphate geranyltrans-transferase, EC 2.5.1.10
   Isopentenyldiphosphate + Geranyldiphosphate => PPi + H+ + Farnesyldiphosphate  (cytosol)
   Genes: 863368_._3_._peg_._1584 or 863368_._3_._peg_._1584

7. Undecaprenyl diphosphate synthase, EC 2.5.1.31
   8 Isopentenyldiphosphate + Farnesyldiphosphate <=> 8 PPi + 8 H+ + Bactoprenyl diphosphate  (cytosol)
   Genes: 863368_._3_._peg_._1803

8. (2E,6E)-farnesyl-diphosphate:isopentenyl-diphosphate farnesyltranstransferase (adding 3 isopentenyl units), EC 2.5.1.83
   3 Isopentenyldiphosphate + Farnesyldiphosphate => 3 PPi + 3 H+ + all-trans-Hexaprenyl diphosphate  (cytosol)

9. (R)-Mevalonate:NAD+ oxidoreductase (CoA-acetylating), EC 1.1.1.88
   2 NAD + CoA + Mevalonic acid <=> 2 NADH + 2 H+ + HMG-CoA  (cytosol)
   Genes: 863368_._3_._peg_._1914

Genes: 863368_._3_._peg_._1056, 863368_._3_._peg_._1058, 863368_._3_._peg_._1059, 863368_._3_._peg_._1052, 863368_._3_._peg_._1914, 863368_._3_._peg_._1584, 863368_._3_._peg_._1057, 863368_._3_._peg_._1803